One subsystem of Gut microbiome atlas model msp_0003, a genome-scale metabolic model of Bacteroides cellulosilyticus (metagenomic species pangenome msp_0003): 28 reactions.
The model file names no subsystems; reactions are grouped by the subsystem or pathway that their identifiers have in BiGG, VMH, KEGG or MetaCyc, so a group may be only a fragment of its pathway.

- CoA + L-2-Amino-acetoacetate => Acetyl-CoA + Glycine in the cytosol. Succinyl-CoA:glycine C-succinyl-transferase(decarboxylating) (EC 2.3.1.29, 2.3.1.37), no gene assigned.
- 2-Oxoglutarate + Glycine <=> L-Glutamate + Glyoxalate in the cytosol. Glycine:2-oxoglutarate aminotransferase (EC 2.6.1.4), no gene assigned.
- 2-Oxoglutarate + phosphoserine <=> L-Glutamate + 3-Phosphonooxypyruvate in the cytosol. 3-Phosphoserine:2-oxoglutarate aminotransferase (EC 2.6.1.52), no gene assigned.
- L-Glutamate + L-Aspartate4-semialdehyde <=> 2-Oxoglutarate + L-2,4-Diaminobutyrate in the cytosol. L-2,4-diaminobutyrate:2-oxoglutarate 4-aminotransferase (EC 2.6.1.76), no gene assigned.
- H+ + L-2,4-Diaminobutyrate => CO2 + 1,3-Propanediamine in the cytosol. L-2,4-diaminobutanoate carboxy-lyase (EC 4.1.1.86), no gene assigned.
- NADH + H+ + 3-Phosphonooxypyruvate => NAD + 3-Phosphoglycerate in the cytosol. 3-Phospho-D-glycerate:NAD+ 2-oxidoreductase (EC 1.1.1.95), no gene assigned.
- Glyoxalate + L-Serine <=> Glycine + Hydroxypyruvate in the cytosol. L-Serine:glyoxylate aminotransferase (EC 2.6.1.45), no gene assigned.
- Glycine + Acetaldehyde => L-Threonine in the cytosol. L-Threonine acetaldehyde-lyase (EC 4.1.2.5), no gene assigned.
- H2O + Glycine + 5-10-Methylenetetrahydrofolate <=> L-Serine + Tetrahydrofolate in the cytosol. 5,10-Methylenetetrahydrofolate:glycine hydroxymethyltransferase (EC 2.1.2.1), no gene assigned.
- L-Serine => NH3 + Pyruvate in the cytosol. L-serine ammonia-lyase (EC 4.2.1.13, 4.3.1.15, 4.3.1.17, 4.3.1.19), no gene assigned.
- Pyruvate + L-Serine <=> L-Alanine + Hydroxypyruvate in the cytosol. L-Serine:pyruvate aminotransferase (EC 2.6.1.51), no gene assigned.
- NADH + H+ + Hydroxypyruvate => NAD + Glycerate in the cytosol. D-Glycerate:NADP+ 2-oxidoreductase (EC 1.1.1.26, 1.1.1.29, 1.1.1.81), no gene assigned.
- NADPH + H+ + Hydroxypyruvate => NADP + Glycerate in the cytosol. D-Glycerate:NADP+ 2-oxidoreductase (EC 1.1.1.79, 1.1.1.81), no gene assigned.
- L-Serine + Indoleglycerol phosphate => H2O + L-Tryptophan + Glyceraldehyde3-phosphate in the cytosol. L-Serine hydro-lyase (adding indoleglycerol-phosphate) (EC 4.2.1.20), no gene assigned.
- L-Serine + CDP-diacylglycerol => CMP + H+ + ps_BS in the cytosol. CDPdiacylglycerol:L-serine 3-O-phosphatidyltransferase (EC 2.7.8.8), no gene assigned.
- Tetrahydrofolate + S-Aminomethyldihydrolipoylprotein <=> NH3 + 5-10-Methylenetetrahydrofolate + Dihydrolipolprotein in the cytosol. S-aminomethyldihydrolipoylprotein:(6S)-tetrahydrofolate (EC 2.1.2.10), no gene assigned.
- NAD + Dihydrolipolprotein <=> NADH + H+ + Lipoylprotein in the cytosol. dihydrolipoylprotein:NAD+ oxidoreductase (EC 1.8.1.4), no gene assigned.
- Glycine + H+ + Lipoylprotein => CO2 + S-Aminomethyldihydrolipoylprotein in the cytosol. glycine:lipoylprotein oxidoreductase (decarboxylating and (EC 1.4.4.2), no gene assigned.
- ATP + L-Aspartate + H+ <=> ADP + 4-Phospho-L-aspartate in the cytosol. ATP:L-aspartate 4-phosphotransferase (EC 2.7.2.4), no gene assigned.
- NADP + Phosphate + L-Aspartate4-semialdehyde <=> NADPH + 4-Phospho-L-aspartate in the cytosol. L-Aspartate-4-semialdehyde:NADP+ oxidoreductase (phosphorylating) (EC 1.2.1.11), no gene assigned.
- H2O + phosphoserine => Phosphate + L-Serine + H+ in the cytosol. L-O-Phosphoserine phosphohydrolase (EC 3.1.3.3), no gene assigned.
- H2O + O2 + Sarcosine => H2O2 + Glycine + Formaldehyde in the cytosol. Sarcosine:oxygen oxidoreductase (demethylating) (EC 1.5.3.1), no gene assigned.
- NADH + H+ + L-2-Amino-acetoacetate => NAD + L-Threonine in the cytosol. L-Threonine:NAD+ oxidoreductase (EC 1.1.1.103), no gene assigned.
- NADH + H+ + L-Aspartate4-semialdehyde => NAD + L-Homoserine in the cytosol. L-Homoserine:NAD+ oxidoreductase (EC 1.1.1.3), no gene assigned.
- ATP + L-Homoserine => ADP + O-Phospho-L-homoserine in the cytosol. ATP:L-homoserine O-phosphotransferase (EC 2.7.1.39), no gene assigned.
- H2O + O-Phospho-L-homoserine => Phosphate + H+ + L-Threonine in the cytosol. O-Phospho-L-homoserine phospho-lyase (adding water) (EC 4.2.3.1, 4.2.99.2), no gene assigned.
- NADPH + H+ + L-Aspartate4-semialdehyde => NADP + L-Homoserine in the cytosol. L-Homoserine:NADP+ oxidoreductase (EC 1.1.1.3), no gene assigned.
- L-Allothreonine => Glycine + Acetaldehyde in the cytosol. L-Allothreonine acetaldehyde-lyase (EC 4.1.2.5), no gene assigned.

Subsystem: Glycine, serine and threonine metabolism